output_orthofinder_from_LF82 (PaulineGHG/aucomana): UMP biosynthesis I
Organism: an organism or community that the file does not name
5 reactions and 7 genes.

- 2 ATP + hydrogencarbonate + L-glutamine + H2O => L-glutamate + carbamoyl phosphate + 2 ADP + phosphate + 2 H+ in the cytosol. Carbamoyl-phosphate synthase, encoded by (SF0029) or (SF0030).
- L-aspartate + carbamoyl phosphate <=> H+ + phosphate + N-carbamoyl-L-aspartate in the cytosol. Aspartate carbamoyltransferase, encoded by (SF4245) or (SF4246).
- (S)-dihydroorotate + H2O <=> H+ + N-carbamoyl-L-aspartate in the cytosol. Dihydroorotase, encoded by SF1068.
- orotidine 5'-phosphate + diphosphate <=> 5-phospho-α-D-ribose 1-diphosphate + orotate in the cytosol. Orotate phosphoribosyltransferase, encoded by SF3681.
- H+ + orotidine 5'-phosphate => CO2 + UMP in the cytosol. Orotidine 5'-phosphate decarboxylase, encoded by SF1285.

Genes: SF4245, SF4246, SF0029, SF0030, SF1068, SF3681, SF1285